Glycerolipid metabolism in [Bacteroides] sp. 43 108 (metagenomic species pangenome msp_0646)
Subsystem of Gut microbiome atlas model msp_0646, a genome-scale metabolic model of [Bacteroides] sp. 43 108 (metagenomic species pangenome msp_0646). It holds 9 reactions.
The model file names no subsystems; reactions are grouped by the subsystem or pathway that their identifiers have in BiGG, VMH, KEGG or MetaCyc, so a group may be only a fragment of its pathway.

1. Glycerol:NAD+ oxidoreductase (rxn00762), EC 1.1.1.6
   NADH + H+ + Glycerone => NAD + Glycerol  (cytosol)

2. Glycerol:NAD+ oxidoreductase (rxn00763), EC 1.1.1.1, 1.1.1.2, 1.1.1.21, 1.1.1.72
   NADH + H+ + D-Glyceraldehyde => NAD + Glycerol  (cytosol)

3. Glycerol:NADP+ oxidoreductase (rxn00765), EC 1.1.1.1, 1.1.1.2, 1.1.1.21, 1.1.1.72
   NADPH + H+ + D-Glyceraldehyde => NADP + Glycerol  (cytosol)

4. acyl-CoA:sn-glycerol-3-phosphate 1-O-acyltransferase (rxn05901), EC 2.3.1.15
   Glycerol-3-phosphate + Acyl-CoA => CoA + 1-Acyl-sn-glycerol 3-phosphate  (cytosol)

5. 1-acylglycerol-3-phosphate O-acyltransferase (rxn06140), EC 2.3.1.51
   1-Acyl-sn-glycerol 3-phosphate + Acyl-CoA => CoA + 1,2-diacyl-sn-glycerol 3-phosphate  (cytosol)

6. Phosphatidylglycerol:membrane-derived-oligosaccharide-D-glucose (rxn06850), EC 2.7.8.20
   Phosphatidylglycerol + Diglucosyl-diacylglycerol <=> 1,2-Diacyl-sn-glycerol + Glycerophosphoglycoglycerolipid  (cytosol)

7. ATP:1,2-diacylglycerol 3-phosphotransferase (rxn06139), EC 2.7.1.107
   ATP + 1,2-Diacyl-sn-glycerol => ADP + 1,2-diacyl-sn-glycerol 3-phosphate  (cytosol)

8. UDP-sulfoquinovose:diacylglycerol alpha-D-sulfoquinovosyltransferase (rxn07172), EC 2.4.1.-
   UDP-6-sulfoquinovose + 1,2-Diacyl-sn-glycerol <=> UDP + SQDG  (cytosol)

9. Digalactosyl-diacylglycerol galactohydrolase (rxn11609), EC 3.2.1.22
   H2O + DGDG => Galactose + MGDG  (cytosol)